One subsystem of Lactobacillus rhamnosus strain Lrh38 (Tjmoutinho/Lactobacillus), a genome-scale metabolic model of Lacticaseibacillus rhamnosus: 19 reactions and 25 genes.
The model file names no subsystems; reactions are grouped by the subsystem or pathway that their identifiers have in BiGG, VMH, KEGG or MetaCyc, so a group may be only a fragment of its pathway.

reaction | equation | compartment | EC | gene rule | PMID
beta-D-Glucose:NAD+ 1-oxoreductase | NAD + beta-D-Glucose <=> NADH + H+ + Gluconolactone | cytosol | 1.1.1.118, 1.1.1.47 | 47715_._279_._peg_._589 or 47715_._279_._peg_._589 | -
beta-D-Glucose:NADP+ 1-oxoreductase | NADP + beta-D-Glucose <=> NADPH + H+ + Gluconolactone | cytosol | 1.1.1.119, 1.1.1.47 | 47715_._279_._peg_._589 or 47715_._279_._peg_._589 | -
ATP:D-ribose 5-phosphotransferase | ATP + D-Ribose <=> ADP + H+ + ribose-5-phosphate | cytosol | 2.7.1.15 | 47715_._279_._peg_._628 | -
ATP:D-ribose-5-phosphate diphosphotransferase | ATP + ribose-5-phosphate <=> AMP + H+ + PRPP | cytosol | 2.7.6.1 | 47715_._279_._peg_._752 | -
Sedoheptulose-7-phosphate:D-glyceraldehyde-3-phosphate glycolaldehyde transferase | Glyceraldehyde3-phosphate + Sedoheptulose7-phosphate <=> ribose-5-phosphate + D-Xylulose5-phosphate | cytosol | 2.2.1.1 | 47715_._279_._peg_._88 or 47715_._279_._peg_._89 | -
D-Ribose 1,5-phosphomutase | Ribose 1-phosphate <=> ribose-5-phosphate | cytosol | 5.4.2.2, 5.4.2.7 | 47715_._279_._peg_._985 or 47715_._279_._peg_._1577 | -
D-Ribulose-5-phosphate 3-epimerase | D-Ribulose5-phosphate <=> D-Xylulose5-phosphate | cytosol | 5.1.3.1 | (47715_._279_._peg_._2910 or 47715_._279_._peg_._97) or (47715_._279_._peg_._2860 or 47715_._279_._peg_._365) | -
D-Xylulose 5-phosphate D-glyceraldehyde-3-phosphate-lyase (adding phosphate; acetyl-phosphate-forming) | Phosphate + D-Xylulose5-phosphate => H2O + Glyceraldehyde3-phosphate + Acetylphosphate | cytosol | 4.1.2.22, 4.1.2.9 | 47715_._279_._peg_._2115 | -
2-dehydro-3-deoxy-D-gluconate-6-phosphate D-glyceraldehyde-3-phosphate-lyase | 2-Keto-3-deoxy-6-phosphogluconate <=> Pyruvate + Glyceraldehyde3-phosphate | cytosol | 4.1.2.-, 4.1.2.14 | (47715_._279_._peg_._415 or 47715_._279_._peg_._423) and 47715_._279_._peg_._423 | -
sedoheptulose-7-phosphate:D-glyceraldehyde-3-phosphate glyceronetransferase | Glyceraldehyde3-phosphate + Sedoheptulose7-phosphate <=> D-fructose-6-phosphate + D-Erythrose4-phosphate | cytosol | 2.2.1.2 | 47715_._279_._peg_._2728 or 47715_._279_._peg_._98 | -
2-deoxy-D-ribose-5-phosphate acetaldehyde-lyase (D-glyceraldehyde-3-phosphate-forming) | deoxyribose-5-phosphate <=> Acetaldehyde + Glyceraldehyde3-phosphate | cytosol | 4.1.2.4 | 47715_._279_._peg_._984 | -
ATP:2-dehydro-3-deoxy-D-gluconate 6-phosphotransferase | ATP + 2-keto-3-deoxygluconate <=> ADP + H+ + 2-Keto-3-deoxy-6-phosphogluconate | cytosol | 2.7.1.178, 2.7.1.45 | 47715_._279_._peg_._1777 or 47715_._279_._peg_._624 | -
ATP:(R)-glycerate 2-phosphotransferase | ATP + Glycerate <=> ADP + H+ + 2-Phospho-D-glycerate | cytosol | 2.7.1.-, 2.7.1.165, 2.7.1.31 | 47715_._279_._peg_._1868 | -
2-Deoxy-D-ribose 1-phosphate 1,5-phosphomutase | deoxyribose-1-phosphate <=> deoxyribose-5-phosphate | cytosol | 5.4.2.7 | 47715_._279_._peg_._985 | -
Deoxyribokinase | ADP + H+ + deoxyribose-5-phosphate <=> ATP + Thyminose | cytosol | 2.7.1.15 | 47715_._279_._peg_._628 | -
ATP:D-Gluconate 6-phosphotransferase | ATP + GLCN <=> ADP + H+ + 6-Phospho-D-gluconate | cytosol | 2.7.1.12 | 47715_._279_._peg_._2227 or 47715_._279_._peg_._2227 | -
6-Phospho-D-gluconate:NADP+ 2-oxidoreductase (decarboxylating) | NADP + 6-Phospho-D-gluconate => NADPH + CO2 + D-Ribulose5-phosphate | cytosol | 1.1.1.351, 1.1.1.44 | 47715_._279_._peg_._2189 or 47715_._279_._peg_._2228 | -
beta-D-Glucose-6-phosphate:NADP+ 1-oxoreductase | NADP + beta-D-Glucose 6-phosphate <=> NADPH + H+ + 6-phospho-D-glucono-1-5-lactone | cytosol | 1.1.1.49 | 47715_._279_._peg_._1694 | -
6-Phospho-D-glucono-1,5-lactone lactonohydrolase | H2O + 6-phospho-D-glucono-1-5-lactone => H+ + 6-Phospho-D-gluconate | cytosol | 3.1.1.31 | 47715_._279_._peg_._1654 | -

Genes: 47715_._279_._peg_._589, 47715_._279_._peg_._415, 47715_._279_._peg_._423, 47715_._279_._peg_._628, 47715_._279_._peg_._1777, 47715_._279_._peg_._624, 47715_._279_._peg_._2910, 47715_._279_._peg_._97, 47715_._279_._peg_._2860, 47715_._279_._peg_._365, 47715_._279_._peg_._1868, 47715_._279_._peg_._1654, 47715_._279_._peg_._2728, 47715_._279_._peg_._98, 47715_._279_._peg_._985, 47715_._279_._peg_._984, 47715_._279_._peg_._752, 47715_._279_._peg_._2189, 47715_._279_._peg_._2228, 47715_._279_._peg_._2115, 47715_._279_._peg_._88, 47715_._279_._peg_._89, 47715_._279_._peg_._2227, 47715_._279_._peg_._1694, 47715_._279_._peg_._1577

Subsystem: Pentose phosphate pathway